A KEGG organism pathway
Organism: Setaria viridis (green foxtail) (Eukaryotes > Plants > Monocots > Grass family)
Projected from a reference pathway through KEGG orthologs, so not all of it need apply to this organism.
Only part of this genome's gene assignments is listed here. (part 2 of 2)

## Further reactions
4-Aminobutanoate <=> Succinate semialdehyde. 4-Aminobutanoate + Pyruvate <=> Succinate semialdehyde + L-Alanine (R10178, EC 2.6.1.96). Catalysed by 4-aminobutyrate---pyruvate transaminase: 117860127, 117865643.
L-Glutamyl-tRNA(Glu) <=> (S)-4-Amino-5-oxopentanoate. L-Glutamyl-tRNA(Glu) + NADPH + H+ <=> (S)-4-Amino-5-oxopentanoate + tRNA(Glu) + NADP+ (R04109, EC 1.2.1.70). Catalysed by glutamyl-tRNA reductase: 117838070.
(S)-4-Amino-5-oxopentanoate <=> 5-Aminolevulinate. 5-Aminolevulinate <=> (S)-4-Amino-5-oxopentanoate (R02272, EC 5.4.3.8). Catalysed by glutamate-1-semialdehyde 2,1-aminomutase: 117847001.
5-Aminolevulinate <=> Porphobilinogen. 2 5-Aminolevulinate <=> Porphobilinogen + 2 H2O (R00036, EC 4.2.1.24). Catalysed by porphobilinogen synthase: 117852193.
Porphobilinogen <=> Hydroxymethylbilane. 4 Porphobilinogen + H2O <=> Hydroxymethylbilane + 4 Ammonia (R00084, EC 2.5.1.61). Catalysed by hydroxymethylbilane synthase: 117848872.
Hydroxymethylbilane <=> Uroporphyrinogen III. Hydroxymethylbilane <=> Uroporphyrinogen III + H2O (R03165, EC 4.2.1.75). Catalysed by uroporphyrinogen-III synthase: 117840410.
Uroporphyrinogen III <=> Precorrin 2. 2 S-Adenosyl-L-methionine + Uroporphyrinogen III <=> 2 S-Adenosyl-L-homocysteine + Precorrin 2 (R03194, EC 2.1.1.107). Catalysed by uroporphyrin-III C-methyltransferase: 117856627.
Isocitrate <=> Glyoxylate. Isocitrate <=> Succinate + Glyoxylate (R00479, EC 4.1.3.1). Catalysed by isocitrate/methylisocitrate lyase: 117842705.
Isocitrate <=> 2-Oxoglutarate. Isocitrate + NAD+ <=> 2-Oxoglutarate + CO2 + NADH + H+ (R00709, EC 1.1.1.41). Catalysed by isocitrate dehydrogenase (NAD+): 117854932, 117860071.
D-Glyceraldehyde 3-phosphate <=> 3-Phospho-D-glycerate. D-Glyceraldehyde 3-phosphate + NADP+ + H2O <=> 3-Phospho-D-glycerate + NADPH + H+ (R01058, EC 1.2.1.9). Catalysed by glyceraldehyde-3-phosphate dehydrogenase (NADP+): 117860497.
D-Fructose 6-phosphate <=> D-Fructose 1,6-bisphosphate. Diphosphate + D-Fructose 6-phosphate <=> Orthophosphate + D-Fructose 1,6-bisphosphate (R00764, EC 2.7.1.90). Catalysed by diphosphate-dependent phosphofructokinase: 117835598, 117837444, 117845380, 117853087, 117853801, 117860440.
D-Ribose 5-phosphate <=> 5-Phospho-alpha-D-ribose 1-diphosphate. ATP + D-Ribose 5-phosphate <=> AMP + 5-Phospho-alpha-D-ribose 1-diphosphate (R01049, EC 2.7.6.1). Catalysed by ribose-phosphate pyrophosphokinase: 117840500, 117853800.
L-Pipecolate <=> (S)-2,3,4,5-Tetrahydropyridine-2-carboxylate. L-Pipecolate + Oxygen <=> (S)-2,3,4,5-Tetrahydropyridine-2-carboxylate + Hydrogen peroxide (R02204, EC 1.5.3.7). Catalysed by sarcosine oxidase / L-pipecolate oxidase: 117858265.
L-2-Aminoadipate 6-semialdehyde <=> L-2-Aminoadipate. L-2-Aminoadipate 6-semialdehyde + NAD+ + H2O <=> L-2-Aminoadipate + NADH + H+ (R03102, EC 1.2.1.31). Catalysed by aldehyde dehydrogenase family 7 member A1: 117843352.
L-2-Aminoadipate 6-semialdehyde <=> L-2-Aminoadipate. L-2-Aminoadipate 6-semialdehyde + NADP+ + H2O <=> L-2-Aminoadipate + NADPH + H+ (R03103, EC 1.2.1.31). Catalysed by aldehyde dehydrogenase family 7 member A1: 117843352.
Hydrogen sulfide + O-Acetyl-L-serine <=> Acetate + L-Cysteine. O-Acetyl-L-serine + Hydrogen sulfide <=> L-Cysteine + Acetate (R00897, EC 2.5.1.47). Catalysed by cysteine synthase: 117851469; L-3-cyanoalanine synthase/ cysteine synthase: 117863762.
2-Phospho-D-glycerate <=> 3-Phospho-D-glycerate (R01518, EC 5.4.2.11). Catalysed by 2,3-bisphosphoglycerate-dependent phosphoglycerate mutase: 117838431, 117851897; 2,3-bisphosphoglycerate-dependent phosphoglycerate mutase: 117860540.
alpha-D-Glucose 6-phosphate <=> beta-D-Fructose 6-phosphate (R02740, EC 5.3.1.9). Catalysed by glucose-6-phosphate isomerase: 117836241, 117843611.
Homogentisate <=> 4-Maleylacetoacetate. Homogentisate + Oxygen <=> 4-Maleylacetoacetate (R02519, EC 1.13.11.5). Catalysed by homogentisate 1,2-dioxygenase: 117852555.
4-Maleylacetoacetate <=> 4-Fumarylacetoacetate (R03181, EC 5.2.1.2). Catalysed by maleylacetoacetate isomerase: 117846808, 117846809, 117857888.
3-Fumarylpyruvate <=> Fumarate + Pyruvate. 3-Fumarylpyruvate + H2O <=> Fumarate + Pyruvate (R01085, EC 3.7.1.5). Catalysed by acylpyruvate hydrolase: 117838333.
S-(Hydroxymethyl)glutathione <=> S-Formylglutathione. S-(Hydroxymethyl)glutathione + NAD+ <=> S-Formylglutathione + NADH + H+ (R06983, EC 1.1.1.284). Catalysed by S-(hydroxymethyl)glutathione dehydrogenase / alcohol dehydrogenase: 117838037, 117838038, 117841547, 117842786, 117845477.
D-Gluconic acid <=> 6-Phospho-D-gluconate. ATP + D-Gluconic acid <=> ADP + 6-Phospho-D-gluconate (R01737, EC 2.7.1.12). Catalysed by gluconokinase: 117851873.
L-Aspartate 4-semialdehyde <=> (2S,4S)-4-Hydroxy-2,3,4,5-tetrahydrodipicolinate. L-Aspartate 4-semialdehyde + Pyruvate <=> (2S,4S)-4-Hydroxy-2,3,4,5-tetrahydrodipicolinate + H2O (R10147, EC 4.3.3.7). Catalysed by 4-hydroxy-tetrahydrodipicolinate synthase: 117863950.
Xanthine <=> Urate. Xanthine + NAD+ + H2O <=> Urate + NADH + H+ (R02103, EC 1.17.1.4). Catalysed by xanthine dehydrogenase/oxidase: 117836203, 117867000.
Urate <=> 5-Hydroxyisourate. Urate + Oxygen + H2O <=> 5-Hydroxyisourate + Hydrogen peroxide (R02106, EC 1.7.3.3). Catalysed by urate oxidase: 117858963.
Urea <=> HCO3- + Ammonia. Urea + 2 H2O <=> HCO3- + 2 Ammonia (R13420, EC 3.5.1.5). Catalysed by urease: 117852328.
Ammonia <=> L-Glutamine. ATP + L-Glutamate + Ammonia <=> ADP + Orthophosphate + L-Glutamine (R00253, EC 6.3.1.2). Catalysed by glutamine synthetase: 117837154, 117838069, 117840799, 117850814.
(S)-Ureidoglycolate <=> Ammonia + CO2. (S)-Ureidoglycolate + H2O <=> Glyoxylate + 2 Ammonia + CO2 (R00469, EC 3.5.1.116). Catalysed by ureidoglycolate amidohydrolase: 117850166.
Allantoate <=> (S)-Ureidoglycine. Allantoate + H2O <=> (S)-Ureidoglycine + Ammonia + CO2 (R02423, EC 3.5.3.9). Catalysed by allantoate deiminase: 117852955.
(S)-Ureidoglycine <=> (S)-Ureidoglycolate. (S)-Ureidoglycine + H2O <=> (S)-Ureidoglycolate + Ammonia (R05554, EC 3.5.3.26). Catalysed by (S)-ureidoglycine aminohydrolase: 117844900.
1,3,7-Trimethyluric acid <=> 3,6,8-Trimethylallantoin. 1,3,7-Trimethyluric acid + Oxygen + 2 H2O <=> 3,6,8-Trimethylallantoin + CO2 + Hydrogen peroxide (R07981, EC 1.7.3.3). Catalysed by urate oxidase: 117858963.
Acrylic acid <=> Acrylamide. Acrylic acid + Ammonia <=> Acrylamide + H2O (R05551, EC 3.5.1.4). Catalysed by amidase: 117835711, 117843642, 117856656.
Sulfate <=> Adenylyl sulfate. ADP + Sulfate <=> Orthophosphate + Adenylyl sulfate (R00530, EC 2.7.7.5). Catalysed by sulfate adenylyltransferase (ADP) / adenylylsulfatase: 117862581.
3'-Phosphoadenylyl sulfate <=> Adenylyl sulfate. 3'-Phosphoadenylyl sulfate + H2O <=> Adenylyl sulfate + Orthophosphate (R00508, EC 3.1.3.7). Catalysed by 3'(2'), 5'-bisphosphate nucleotidase: 117845424; 3'(2'), 5'-bisphosphate nucleotidase / inositol polyphosphate 1-phosphatase: 117862843.
Sulfite <=> Adenylyl sulfate. AMP + Sulfite + Glutathione disulfide <=> Adenylyl sulfate + 2 Glutathione (R05717, EC 1.8.4.9). Catalysed by adenylyl-sulfate reductase (glutathione): 117843700.
S-Sulfanylglutathione <=> Sulfite. S-Sulfanylglutathione + Oxygen + H2O <=> Glutathione + Sulfite (R08678, EC 1.13.11.18). Catalysed by sulfur dioxygenase: 117859150.
Methanethiol <=> Hydrogen sulfide. Methanethiol + Oxygen + H2O <=> Hydrogen sulfide + Formaldehyde + Hydrogen peroxide (R01851, EC 1.8.3.4). Catalysed by methanethiol oxidase: 117856052.
D-Glucose 1-phosphate <=> UDP-glucose. UTP + D-Glucose 1-phosphate <=> Diphosphate + UDP-glucose (R00289, EC 2.7.7.64, 2.7.7.9). Catalysed by UTP--glucose-1-phosphate uridylyltransferase: 117845454, 117846521; UDP-sugar pyrophosphorylase: 117854042, 117863004.
O-Phospho-L-serine <=> L-Serine. O-Phospho-L-serine + H2O <=> L-Serine + Orthophosphate (R00582, EC 3.1.3.3). Catalysed by phosphoserine phosphatase: 117833322.
Ethanol <=> Acetaldehyde. Ethanol + NADP+ <=> Acetaldehyde + NADPH + H+ (R00746, EC 1.1.1.2). Catalysed by alcohol dehydrogenase (NADP+): 117846893, 117849446, 117849448, 117849449, 117855648, 117856060, 117856062.
Ethanol <=> Acetaldehyde. Ethanol + NAD+ <=> Acetaldehyde + NADH + H+ (R00754, EC 1.1.1.1). Catalysed by alcohol dehydrogenase: 117835343, 117835986, 117863731; S-(hydroxymethyl)glutathione dehydrogenase / alcohol dehydrogenase: 117838037, 117838038, 117841547, 117842786, 117845477; alcohol dehydrogenase class-P: 117833817, 117834143.
D-Fructose 1-phosphate <=> Glycerone phosphate. D-Fructose 1-phosphate <=> Glycerone phosphate + D-Glyceraldehyde (R02568, EC 4.1.2.13). Catalysed by fructose-bisphosphate aldolase, class I: 117833916, 117852177, 117854880, 117857168, 117857465, 117863190.
alpha-D-Glucose <=> beta-D-Glucose (R01602, EC 5.1.3.3). Catalysed by aldose 1-epimerase: 117836258, 117837206, 117840972, 117847793, 117862661, 117862706, 117864512, 117864513, 117864830, 117865207, 117865868.
beta-D-Glucose <=> beta-D-Glucose 6-phosphate. ATP + beta-D-Glucose <=> ADP + beta-D-Glucose 6-phosphate (R01600, EC 2.7.1.1). Catalysed by hexokinase: 117847896, 117848900, 117850897, 117857828, 117857862, 117858004.
alpha-D-Glucose <=> alpha-D-Glucose 6-phosphate. ATP + alpha-D-Glucose <=> ADP + alpha-D-Glucose 6-phosphate (R01786, EC 2.7.1.1). Catalysed by hexokinase: 117847896, 117848900, 117850897, 117857828, 117857862, 117858004.
D-Glucose 1-phosphate <=> alpha-D-Glucose 6-phosphate (R00959, EC 5.4.2.2). Catalysed by phosphoglucomutase: 117838068, 117838479.
Benzoyl phosphate <=> Benzoate. Benzoyl phosphate + H2O <=> Benzoate + Orthophosphate (R01421, EC 3.6.1.7). Catalysed by acylphosphatase: 117851648, 117853092.
D-Glucuronate <=> D-Glucuronate 1-phosphate. ATP + D-Glucuronate <=> ADP + D-Glucuronate 1-phosphate (R01476, EC 2.7.1.43). Catalysed by glucuronokinase: 117864049.
D-Glucuronate 1-phosphate <=> UDP-glucuronate. UTP + D-Glucuronate 1-phosphate <=> Diphosphate + UDP-glucuronate (R01381, EC 2.7.7.64). Catalysed by UDP-sugar pyrophosphorylase: 117854042, 117863004.
Pyridoxine <=> Pyridoxal. Pyridoxine + NADP+ <=> Pyridoxal + NADPH + H+ (R01708, EC 1.1.1.65). Catalysed by pyridoxine 4-dehydrogenase: 117838654.
Pyridoxamine <=> Pyridoxal. Pyridoxamine + H2O + Oxygen <=> Pyridoxal + Ammonia + Hydrogen peroxide (R01710, EC 1.4.3.5). Catalysed by pyridoxamine 5'-phosphate oxidase: 117839906; pyridoxal 5'-phosphate synthase / NAD(P)H-hydrate epimerase: 117838395.
Pyridoxine <=> Pyridoxal. Pyridoxine + Oxygen <=> Pyridoxal + Hydrogen peroxide (R01711, EC 1.4.3.5). Catalysed by pyridoxamine 5'-phosphate oxidase: 117839906; pyridoxal 5'-phosphate synthase / NAD(P)H-hydrate epimerase: 117838395.
L-Homoserine <=> O-Phospho-L-homoserine. ATP + L-Homoserine <=> ADP + O-Phospho-L-homoserine (R01771, EC 2.7.1.39). Catalysed by homoserine kinase: 117841693.
O-Phospho-L-homoserine <=> L-Threonine. O-Phospho-L-homoserine + H2O <=> L-Threonine + Orthophosphate (R01466, EC 4.2.3.1). Catalysed by threonine synthase: 117848513, 117859025.
Pectin <=> Pectate. Pectin + n H2O <=> n Methanol + Pectate (R02362, EC 3.1.1.11). Catalysed by pectinesterase: 117833710, 117838852, 117843178, 117846812, 117855778, 117858280, 117858501.
Pectate <=> Digalacturonate. Pectate + H2O <=> Digalacturonate + Pectate (R02360, EC 3.2.1.15). Catalysed by polygalacturonase: 117835588, 117844424.
Digalacturonate <=> D-Galacturonate. Digalacturonate + H2O <=> 2 D-Galacturonate (R07413, EC 3.2.1.67). Catalysed by galacturan 1,4-alpha-galacturonidase: 117854105.
Pectate <=> 4-(4-Deoxy-alpha-D-gluc-4-enuronosyl)-D-galacturonate. Pectate <=> 4-(4-Deoxy-alpha-D-gluc-4-enuronosyl)-D-galacturonate + Pectate (R02361, EC 4.2.2.2). Catalysed by pectate lyase: 117851303.
(S)-Lactate <=> Pyruvate. (S)-Lactate + NAD+ <=> Pyruvate + NADH + H+ (R00703, EC 1.1.1.27). Catalysed by L-lactate dehydrogenase: 117849180, 117849186.
6-Hydroxyhexanoic acid <=> Adipate semialdehyde. 6-Hydroxyhexanoic acid + NADP+ <=> Adipate semialdehyde + NADPH + H+ (R05231, EC 1.1.1.2). Catalysed by alcohol dehydrogenase (NADP+): 117846893, 117849446, 117849448, 117849449, 117855648, 117856060, 117856062.
LL-2,6-Diaminoheptanedioate <=> meso-2,6-Diaminoheptanedioate (R02735, EC 5.1.1.7). Catalysed by diaminopimelate epimerase: 117848029.
meso-2,6-Diaminoheptanedioate <=> L-Lysine. meso-2,6-Diaminoheptanedioate <=> L-Lysine + CO2 (R00451, EC 4.1.1.20). Catalysed by diaminopimelate decarboxylase: 117847299.
3-Hydroxy-3-(4-methylpent-3-en-1-yl)glutaryl-CoA <=> 7-Methyl-3-oxo-6-octenoyl-CoA. 3-Hydroxy-3-(4-methylpent-3-en-1-yl)glutaryl-CoA <=> 7-Methyl-3-oxo-6-octenoyl-CoA + Acetate (R08090, EC 4.1.3.4). Catalysed by hydroxymethylglutaryl-CoA lyase: 117858664, 117862234, 117865898, 117866396.
(2E)-5-Methylhexa-2,4-dienoyl-CoA <=> 3-Hydroxy-5-methylhex-4-enoyl-CoA. (2E)-5-Methylhexa-2,4-dienoyl-CoA + H2O <=> 3-Hydroxy-5-methylhex-4-enoyl-CoA (R08093, EC 4.2.1.17). Catalysed by enoyl-CoA hydratase: 117836535.
O-Phospho-L-serine <=> 3-Phosphonooxypyruvate. O-Phospho-L-serine + 2-Oxoglutarate <=> 3-Phosphonooxypyruvate + L-Glutamate (R04173, EC 2.6.1.52). Catalysed by phosphoserine aminotransferase: 117838175.
Protoanemonin <=> cis-Acetylacrylate. Protoanemonin + H2O <=> cis-Acetylacrylate (R05510, EC 3.1.1.45). Catalysed by carboxymethylenebutenolidase: 117847155, 117857710.
cis-4-Carboxymethylenebut-2-en-4-olide <=> 2-Maleylacetate. cis-4-Carboxymethylenebut-2-en-4-olide + H2O <=> 2-Maleylacetate (R03893, EC 3.1.1.45). Catalysed by carboxymethylenebutenolidase: 117847155, 117857710.
Chloroacetaldehyde <=> Chloroacetic acid. Chloroacetaldehyde + NAD+ + H2O <=> Chloroacetic acid + NADH + H+ (R05286, EC 1.2.1.3). Catalysed by aldehyde dehydrogenase (NAD+): 117833433, 117836625, 117852750, 117863077, 117864406, 117865001.
trans-3-Chloro-2-propene-1-ol <=> trans-3-Chloroallyl aldehyde. trans-3-Chloro-2-propene-1-ol + NAD+ <=> trans-3-Chloroallyl aldehyde + NADH + H+ (R05233, EC 1.1.1.1). Catalysed by alcohol dehydrogenase: 117835343, 117835986, 117863731; S-(hydroxymethyl)glutathione dehydrogenase / alcohol dehydrogenase: 117838037, 117838038, 117841547, 117842786, 117845477.
trans-3-Chloroallyl aldehyde <=> trans-3-Chloroacrylic acid. trans-3-Chloroallyl aldehyde + H2O <=> trans-3-Chloroacrylic acid + 2 H+ (R05237, EC 1.2.1.3). Catalysed by aldehyde dehydrogenase (NAD+): 117833433, 117836625, 117852750, 117863077, 117864406, 117865001.
cis-3-Chloro-2-propene-1-ol <=> cis-3-Chloroallyl aldehyde. cis-3-Chloro-2-propene-1-ol + NAD+ <=> cis-3-Chloroallyl aldehyde + NADH + H+ (R05234, EC 1.1.1.1). Catalysed by alcohol dehydrogenase: 117835343, 117835986, 117863731; S-(hydroxymethyl)glutathione dehydrogenase / alcohol dehydrogenase: 117838037, 117838038, 117841547, 117842786, 117845477.
cis-3-Chloroallyl aldehyde <=> cis-3-Chloroacrylic acid. cis-3-Chloroallyl aldehyde + H2O <=> cis-3-Chloroacrylic acid + 2 H+ (R05238, EC 1.2.1.3). Catalysed by aldehyde dehydrogenase (NAD+): 117833433, 117836625, 117852750, 117863077, 117864406, 117865001.
cis-2-Chloro-4-carboxymethylenebut-2-en-1,4-olide <=> 2-Chloromaleylacetate. cis-2-Chloro-4-carboxymethylenebut-2-en-1,4-olide + H2O <=> 2-Chloromaleylacetate (R05511, EC 3.1.1.45). Catalysed by carboxymethylenebutenolidase: 117847155, 117857710.
trans-4-Carboxymethylenebut-2-en-4-olide <=> 2-Maleylacetate. trans-4-Carboxymethylenebut-2-en-4-olide + H2O <=> 2-Maleylacetate (R06838, EC 3.1.1.45). Catalysed by carboxymethylenebutenolidase: 117847155, 117857710.
2,5-Dichloro-carboxymethylenebut-2-en-4-olide <=> 2,5-Dichloro-4-oxohex-2-enedioate. 2,5-Dichloro-carboxymethylenebut-2-en-4-olide + H2O <=> 2,5-Dichloro-4-oxohex-2-enedioate (R06835, EC 3.1.1.45). Catalysed by carboxymethylenebutenolidase: 117847155, 117857710.
1-Hydroxymethylnaphthalene <=> 1-Naphthaldehyde. 1-Hydroxymethylnaphthalene + NAD+ <=> 1-Naphthaldehyde + NADH + H+ (R06917, EC 1.1.1.1). Catalysed by alcohol dehydrogenase: 117835343, 117835986, 117863731; S-(hydroxymethyl)glutathione dehydrogenase / alcohol dehydrogenase: 117838037, 117838038, 117841547, 117842786, 117845477.
(2-Naphthyl)methanol <=> 2-Naphthaldehyde. (2-Naphthyl)methanol + NAD+ <=> 2-Naphthaldehyde + NADH + H+ (R06927, EC 1.1.1.1). Catalysed by alcohol dehydrogenase: 117835343, 117835986, 117863731; S-(hydroxymethyl)glutathione dehydrogenase / alcohol dehydrogenase: 117838037, 117838038, 117841547, 117842786, 117845477.
2-Phenylacetamide <=> Phenylacetic acid. 2-Phenylacetamide + H2O <=> Phenylacetic acid + Ammonia (R02540, EC 3.5.1.4). Catalysed by amidase: 117835711, 117843642, 117856656.
Benzamide <=> Benzoate. Benzamide + H2O <=> Benzoate + Ammonia (R05590, EC 3.5.1.4). Catalysed by amidase: 117835711, 117843642, 117856656.
5-Fluoromuconolactone <=> 2-Maleylacetate. 5-Fluoromuconolactone + H2O <=> 2-Maleylacetate + Hydrofluoric acid (R08120, EC 3.1.1.45). Catalysed by carboxymethylenebutenolidase: 117847155, 117857710.
4-Fluoromuconolactone <=> 2-Maleylacetate. 4-Fluoromuconolactone + H2O <=> 2-Maleylacetate + Hydrofluoric acid (R08121, EC 3.1.1.45). Catalysed by carboxymethylenebutenolidase: 117847155, 117857710.
2,3,5-Trichlorodienelactone <=> 2,3,5-Trichloromaleylacetate. 2,3,5-Trichlorodienelactone + H2O <=> 2,3,5-Trichloromaleylacetate (R09136, EC 3.1.1.45). Catalysed by carboxymethylenebutenolidase: 117847155, 117857710.
3-Chloro-2-methyldienelactone <=> 3-Chloro-2-methylmaleylacetate. 3-Chloro-2-methyldienelactone + H2O <=> 3-Chloro-2-methylmaleylacetate (R09220, EC 3.1.1.45). Catalysed by carboxymethylenebutenolidase: 117847155, 117857710.
2-Chloro-5-methyl-cis-dienelactone <=> 2-Chloro-5-methylmaleylacetate. 2-Chloro-5-methyl-cis-dienelactone + H2O <=> 2-Chloro-5-methylmaleylacetate (R09222, EC 3.1.1.45). Catalysed by carboxymethylenebutenolidase: 117847155, 117857710.
(R)-Lactate <=> Methylglyoxal. (R)-Lactate <=> Methylglyoxal + H2O (R09796, EC 4.2.1.130). Catalysed by D-lactate dehydratase: 117847941, 117866484.

## Other genes on the map
117853065: probable isoprenylcysteine alpha-carbonyl methylesterase ICMEL1 [K15889; EC 3.1.1.-]

The pathway described above: Microbial metabolism in diverse environments - Setaria viridis (green foxtail)
KEGG pathway svs01120

## Modules complete in this genome
Pentose phosphate pathway (Pentose phosphate cycle) (M00004)
Pentose phosphate pathway, oxidative phase, glucose-6P => ribulose-5P (M00006)
Pentose phosphate pathway, non-oxidative phase, fructose-6P => ribose-5P (M00007)
C4-dicarboxylic acid cycle, phosphoenolpyruvate carboxykinase type (M00170)
C4-dicarboxylic acid cycle, NAD - malic enzyme type (M00171)
C4-dicarboxylic acid cycle, NADP - malic enzyme type (M00172)
Assimilatory nitrate reduction, nitrate => ammonia (M00531)
CAM (Crassulacean acid metabolism), dark (M00168)
CAM (Crassulacean acid metabolism), light (M00169)
